Reactions with no subsystem in Streptococcus vestibularis (part 2 of 2)
Subsystem of 1343.0 (lanl/friendlyNets), a genome-scale metabolic model of Streptococcus vestibularis. It holds 175 reactions and 187 genes.

- two disacharide linked murein units, tetrapeptide corsslinked tetrapeptide (A2pm->D-ala) (middle of chain) + H2O ⇌ two linked disacharide tetrapeptide murein units (uncrosslinked, middle of chain) in the cytosol. murein D,D-endopeptidase (murein4px4p) (periplasm), encoded by VED87085.1 or VED86563.1 or VED86695.1 or VED88071.1 or VED86564.1 or VED86599.1 or VED88069.1.
- (R)-3-hydroxy-cis-vacc-11-enoyl-[acyl-carrier protein] ⇌ trans-3-cis-11-vacceoyl-[acyl-carrier protein] + H2O in the cytosol. 3-hydroxyacyl-[acyl-carrier-protein] dehydratase (n-C18:1) (EC 4.2.1.61), encoded by VED86930.1.
- Acetyl-CoA + Maltose → Acetyl-maltose + CoA in the cytosol. Acetyl-CoA:maltose O-acetyltransferase (EC 2.3.1.79), encoded by VED88719.1.
- Ala-Leu + H2O → L-Alanine + L-Leucine in the cytosol. aminopeptidase (EC 3.4.13.18), encoded by VED89086.1 or VED89423.1.
- 24 UDP-glucose + Myristoyllipoteichoic acid (n=24), linked, unsubstituted ⇌ Myristoyllipoteichoic acid (n=24), linked, glucose substituted + 24 UDP in the cytosol. myristoyl-lipoteichoic acid synthesis (n=24), linked, glucose substituted (EC 2.4.1.52), encoded by VED88733.1 or VED89242.1.
- → Protein biosynthesis in the cytosol. Protein biosynthesis, encoded by VED86505.1 or VED89571.1 or (VED89835.1 and VED87535.1 and VED87064.1 and VED87176.1 and VED89446.1 and VED86569.1 and VED87222.1 and VED89767.1 and VED87003.1 and VED89737.1 and VED89741.1 and VED86558.1 and VED88915.1 and VED89748.1 and VED88153.1 and VED87281.1 and VED89723.1 and VED86576.1 and VED89831.1 and VED89759.1 and VED89840.1 and VED88155.1 and VED89765.1 and VED89777.1 and VED89238.1 and VED86575.1 and VED89773.1 and VED87116.1 and VED89676.1 and VED86536.1 and VED89754.1 and VED89236.1 and VED89547.1 and VED90096.1 and VED90150.1 and VED89769.1 and VED89240.1 and VED89750.1 and VED87635.1 and VED89734.1 and VED88249.1 and VED89772.1 and VED86683.1 and (VED90035.1 or VED86677.1) and VED87079.1 and VED89761.1 and VED88821.1 and VED87702.1 and VED89756.1 and VED89058.1 and VED89569.1 and VED89744.1 and VED87174.1 and VED87731.1 and VED89746.1 and VED89450.1 and VED89725.1 and VED89508.1 and VED88511.1 and VED86633.1 and VED89739.1 and VED89717.1 and (VED88699.1 or VED90090.1) and VED89565.1 and VED87643.1 and VED89809.1 and VED89510.1 and VED88515.1 and VED89721.1 and VED89763.1 and VED86806.1 and VED89757.1 and VED87001.1 and VED89752.1) or VED87224.1.
- GDP-L-rhamnose + NADP ⇌ GDP-4-oxo-L-rhamnose + NADPH + H+ in the cytosol. dTDP-6-deoxy-L-mannose:NADP+ 4-oxidoreductase (EC 1.1.1.133), encoded by VED88902.1.
- N-Acetyl-D-glucosamine(anhydrous)N-Acetylmuramyl-tripeptide + H2O ⇌ L-alanine-D-glutamate-meso-2,6-diaminoheptanedioate + N-Acetyl-D-glucosamine(anhydrous)N-Acetylmuramic acid in the cytosol. N-Acetyl-D-glucosamine(anhydrous)N-Acetylmuramyl-tripeptide amidase, encoded by VED88051.1 or VED86693.1.
- 1,6-anhydrous-N-Acetylmuramyl-tripeptide + H2O ⇌ 1,6-anhydrous-N-Acetylmuramate + L-alanine-D-glutamate-meso-2,6-diaminoheptanedioate in the cytosol. anhydrous-N-Acetylmuramyl-tripeptide amidase, encoded by VED88051.1 or VED86693.1.
- 1,6-anhydrous-N-Acetylmuramyl-tetrapeptide + H2O ⇌ L-alanine-D-glutamate-meso-2,6-diaminoheptanedioate-D-alanine + 1,6-anhydrous-N-Acetylmuramate in the cytosol. anhydrous-N-Acetylmuramyl-tetrapeptide amidase, encoded by VED88051.1 or VED86693.1.
- N-Acetyl-D-glucosamine(anhydrous)N-Acetylmuramyl-tetrapeptide + H2O ⇌ L-alanine-D-glutamate-meso-2,6-diaminoheptanedioate-D-alanine + N-Acetyl-D-glucosamine(anhydrous)N-Acetylmuramic acid in the cytosol. N-Acetyl-D-glucosamine(anhydrous)N-Acetylmuramyl-tetrapeptide amidase, encoded by VED88051.1 or VED86693.1.
- 1,2-Diisohexadecanoyl-sn-glycerol + ATP → ADP + 1,2-diisohexadecanoyl-sn-glycerol 3-phosphate in the cytosol. isohexadecanoyl-Diacylglycerol kinase (EC 2.7.1.107), encoded by VED87373.1.
- 1,2-diisohexadecanoyl-sn-glycerol 3-phosphate + CTP → CDP-1,2-diisohexadecanoylglycerol + PPi + H+ in the cytosol. isohexadecanoyl-phosphatidate cytidylyltransferase (EC 2.7.7.41), encoded by VED86665.1.
- Glycerol-3-phosphate + CDP-1,2-diisohexadecanoylglycerol ⇌ Diisohexadecanoylphosphatidylglycerophosphate + CMP in the cytosol. isohexadecanoyl-CDPdiacylglycerol:sn-glycerol-3-phosphate 3-phosphatidyltransferase (EC 2.7.8.5), encoded by VED90122.1.
- 1,2-Diacyl-sn-glycerol dioctadecanoyl + ATP → ADP + 1,2-dioctadecanoyl-sn-glycerol 3-phosphate in the cytosol. diacylglycerol kinase (n-C18:0) (EC 2.7.1.107), encoded by VED87373.1.
- 1,2-dioctadecanoyl-sn-glycerol 3-phosphate + CTP → CDP-1,2-dioctadecanoylglycerol + PPi + H+ in the cytosol. CDP-diacylglycerol synthetase (n-C18:0) (EC 2.7.7.41), encoded by VED86665.1.
- Glycerol-3-phosphate + CDP-1,2-dioctadecanoylglycerol ⇌ Phosphatidylglycerophosphate dioctadecanoyl + CMP in the cytosol. Phosphatidylglycerol synthase (n-C18:0) (EC 2.7.8.5), encoded by VED90122.1.
- H2O + Phosphatidylglycerophosphate dioctadecanoyl → Phosphate + H+ + Phosphatidylglycerol dioctadecanoyl in the cytosol. phosphatidylglycerol phosphate phosphatase (n-C18:0) (EC 3.1.3.27), no gene assigned.
- 2 Phosphatidylglycerol dioctadecanoyl → Glycerol + Stearoylcardiolipin (B. subtilis) in the cytosol. stearoyl-cardiolipin synthase, no gene assigned.
- L-Serine + CDP-1,2-dioctadecanoylglycerol → CMP + 2 H+ + phosphatidylserine dioctadecanoyl in the cytosol. Phosphatidylserine syntase (n-C18:0) (EC 2.7.8.8), no gene assigned.
- phosphatidylserine dioctadecanoyl + 2 H+ → CO2 + phosphatidylethanolamine dioctadecanoyl in the cytosol. Phosphatidylserine decarboxylase (n-C18:0) (EC 4.1.1.65), no gene assigned.
- NADH + H2O2 + H+ → 2 H2O + NAD in the cytosol. NADH:hydrogen-peroxide oxidoreductase (EC 1.11.1.1), encoded by VED86557.1 or VED86556.1 or VED86555.1 or VED88493.1.
- H2O + 1,3-Bisphospho-D-glycerate → Phosphate + H+ + 3-Phosphoglycerate in the cytosol. 3-Phospho-D-glyceroyl phosphate phosphohydrolase (EC 3.6.1.7), encoded by VED86716.1.
- D-Fructose + ATP → ADP + H+ + D-fructose-6-phosphate in the cytosol. ATP:D-fructose 6-phosphotransferase (EC 2.7.1.1, 2.7.1.4), encoded by VED89403.1.
- D-mannose-6-phosphate ⇌ D-fructose-6-phosphate in the cytosol. D-mannose-6-phosphate aldose-ketose-isomerase (EC 5.3.1.8), encoded by VED88626.1 or VED89401.1.
- D-glucose-6-phosphate ⇌ D-fructose-6-phosphate in the cytosol. D-glucose-6-phosphate aldose-ketose-isomerase (EC 5.3.1.9), encoded by VED86661.1.
- H2O + Arbutin-6P ⇌ D-glucose-6-phosphate + Quinol in the cytosol. Arbutin 6-phosphate glucohydrolase (EC 3.2.1.86), encoded by VED89246.1 or VED89232.1 or VED88083.1 or VED88085.1.
- 13-methyl-3-hydroxy-tetra-decanoyl-ACP ⇌ 13-methyl-trans-tetra-dec-2-enoyl-ACP + H2O in the cytosol. 13-methyl-3-hydroxy-tetra-decanoyl-ACP hydro-lyase (EC 4.2.1.0), encoded by VED86930.1.
- H2O + Salicin-6P → D-glucose-6-phosphate + Saligenin in the cytosol. 6-phospho-beta-glucosidase, encoded by VED89246.1 or VED89232.1 or VED88083.1 or VED88085.1.
- 1,2-Diisoheptadecanoyl-sn-glycerol + ATP ⇌ 1,2-diisoheptadecanoyl-sn-glycerol 3-phosphate + ADP in the cytosol. isoheptadecanoyl-Diacylglycerol kinase (EC 2.7.1.107), encoded by VED87373.1.
- CTP + 1,2-diisoheptadecanoyl-sn-glycerol 3-phosphate → PPi + H+ + CDP-1,2-diisoheptadecanoylglycerol in the cytosol. isoheptadecanoyl-phosphatidate cytidylyltransferase (EC 2.7.7.41), encoded by VED86665.1.
- CDP-1,2-diisoheptadecanoylglycerol + Glycerol-3-phosphate ⇌ Diisoheptadecanoylphosphatidylglycerophosphate + CMP in the cytosol. isoheptadecanoyl-CDPdiacylglycerol:sn-glycerol-3-phosphate 3-phosphatidyltransferase (EC 2.7.8.5), encoded by VED90122.1.
- R-3-Hydroxyoctadecanoyl-acyl-carrierprotein- ⇌ trans-octadec-2-enoyl-[acyl-carrier protein] + H2O in the cytosol. 3-hydroxyacyl-[acyl-carrier-protein] dehydratase (n-C18:0) (EC 4.2.1.61), encoded by VED86930.1.
- hexadecanoyl-acp + Malonyl-acyl-carrierprotein- → CO2 + ACP + 3-Oxooctodecanoyl-ACP in the cytosol. 3-Oxooctodecanoyl-ACP:malonyl-[acyl-carrier-protein] C-acyltransferase (decarboxylating) (EC 2.3.1.0), encoded by VED86926.1.
- 3-Oxooctodecanoyl-ACP + NADPH + H+ ⇌ 3-Hydroxyoctodecanoyl-ACP + NADP in the cytosol. 3-Hydroxyoctodecanoyl-ACP:NADP+ oxidoreductase (EC 1.1.1.0), encoded by VED86924.1.
- 3-Hydroxyoctodecanoyl-ACP ⇌ trans-Octodec-2-enoyl-ACP + H2O in the cytosol. trans-Octodec-2-enoyl-ACP hydro-lyase (EC 4.2.1.0), encoded by VED86930.1.
- 24 UDP-N-acetylglucosamine + Isopentadecanoyllipoteichoic acid (n=24), linked, unsubstituted ⇌ Isopentadecanoyllipoteichoic acid (n=24), linked, N-acetyl-D-glucosamine + 24 UDP in the cytosol. isopentadecanoyl-lipoteichoic acid synthesis (n=24), linked, N-acetylglucosamine substituted (EC 2.7.8.-), encoded by VED86640.1.
- L-Lactate + Menaquinone 8 → Pyruvate + Menaquinol 8 in the cytosol. L-Lactate dehydrogenase (menaquinone) (EC 1.1.2.3), encoded by VED87442.1 or VED88491.1.
- 1,2-Dianteisopentadecanoyl-sn-glycerol + ATP ⇌ ADP + 1,2-dianteisopentadecanoyl-sn-glycerol 3-phosphate in the cytosol. anteisopentadecanoyl-Diacylglycerol kinase (EC 2.7.1.107), encoded by VED87373.1.
- 1,2-dianteisopentadecanoyl-sn-glycerol 3-phosphate + CTP → PPi + H+ + CDP-1,2-dianteisopentadecanoylglycerol in the cytosol. anteisopentadecanoyl-phosphatidate cytidylyltransferase (EC 2.7.7.41), encoded by VED86665.1.
- CDP-1,2-dianteisopentadecanoylglycerol + Glycerol-3-phosphate ⇌ Dianteisopentadecanoylphosphatidylglycerophosphate + CMP in the cytosol. anteisopentadecanoyl-CDPdiacylglycerol:sn-glycerol-3-phosphate 3-phosphatidyltransferase (EC 2.7.8.5), encoded by VED90122.1.
- 9-methyl-3-hydroxy-decanoyl-ACP ⇌ 9-methyl-trans-dec-2-enoyl-ACP + H2O in the cytosol. 9-methyl-3-hydroxy-decanoyl-ACP hydro-lyase (EC 4.2.1.0), encoded by VED86930.1.
- 24 UDP-glucose + Isotetradecanoyllipoteichoic acid (n=24), linked, unsubstituted ⇌ Isotetradecanoyllipoteichoic acid (n=24), linked, glucose substituted + 24 UDP in the cytosol. isotetradecanoyl-lipoteichoic acid synthesis (n=24), linked, glucose substituted (EC 2.4.1.52), encoded by VED88733.1 or VED89242.1.
- 24 UDP-glucose + Isohexadecanoyllipoteichoic acid (n=24), linked, unsubstituted ⇌ Isohexadecanoyllipoteichoic acid (n=24), linked, glucose substituted + 24 UDP in the cytosol. isohexadecanoyl-lipoteichoic acid synthesis (n=24), linked, glucose substituted (EC 2.4.1.52), encoded by VED88733.1 or VED89242.1.
- NAD + Dihydrolipoamide ⇌ NADH + H+ + Lipoamide in the cytosol. Dihydrolipoamide:NAD+ oxidoreductase (EC 1.8.1.4), encoded by VED88053.1 or VED87252.1.
- 24 UDP-N-acetylglucosamine + Isohexadecanoyllipoteichoic acid (n=24), linked, unsubstituted ⇌ Isohexadecanoyllipoteichoic acid (n=24), linked, N-acetyl-D-glucosamine + 24 UDP in the cytosol. isohexadecanoyl-lipoteichoic acid synthesis (n=24), linked, N-acetylglucosamine substituted (EC 2.7.8.-), encoded by VED86640.1.
- three disacharide linked murein units (tetrapeptide crosslinked tetrapeptide (A2pm->D-ala) & tetrapeptide corsslinked tetrapeptide (A2pm->D-ala)) (middle of chain) + H2O ⇌ three disacharide linked murein units (tetrapeptide crosslinked tetrapeptide (A2pm->D-ala), one uncrosslinked tetrapaptide) (middle of chain) in the cytosol. murein D,D-endopeptidase (murein4px4px4p) (periplasm), encoded by VED87085.1 or VED86563.1 or VED86695.1 or VED88071.1 or VED86564.1 or VED86599.1 or VED88069.1.
- 1,2-Diacyl-sn-glycerol didodecanoyl + ATP → ADP + 1,2-didodecanoyl-sn-glycerol 3-phosphate in the cytosol. diacylglycerol kinase (n-C12:0) (EC 2.7.1.107), encoded by VED87373.1.
- 1,2-didodecanoyl-sn-glycerol 3-phosphate + CTP → CDP-1,2-didodecanoylglycerol + PPi + H+ in the cytosol. CDP-diacylglycerol synthetase (n-C12:0) (EC 2.7.7.41), encoded by VED86665.1.
- Glycerol-3-phosphate + CDP-1,2-didodecanoylglycerol ⇌ Phosphatidylglycerophosphate didodecanoyl + CMP in the cytosol. Phosphatidylglycerol synthase (n-C12:0) (EC 2.7.8.5), encoded by VED90122.1.
- Palmitoyl-ACP + 2 H+ + Glycerol-3-phosphate → 1-hexadecanoyl-sn-glycerol 3-phosphate + ACP in the cytosol. glycerol-3-phosphate acyltransferase (C16:0) (EC 2.3.1.15), encoded by VED86918.1 or VED86520.1.
- cellobiose 6-phoshate + H2O → D-Glucose + D-glucose-6-phosphate in the cytosol. 6-phospho-beta-D-glucosyl-(1->4)-D-glucose 6-phosphoglucohydrolase (EC 3.2.1.86), encoded by VED89246.1 or VED89232.1 or VED88083.1 or VED88085.1.
- ATP + NH3 + Undecaprenyl-diphospho-N-acetylmuramoyl--N-acetylglucosamine-L-ala-D-glu-meso-2-6-diaminopimeloyl-D-ala-D-ala → Undecaprenyl-diphospho-N-acetylmuramoyl-(N-acetylglucosamine)-L-alanyl-D-glutaminyl-meso-2,6-diaminopimeloyl-D-alanyl-D-alanine + ADP + Phosphate + H+ in the cytosol. Undecaprenyl-diphospho-N-acetylmuramoyl-(N-acetylglucosamine)- (EC 6.3.1.2), encoded by VED89496.1.
- Triphosphate + AMP ⇌ ADP + PPi in the cytosol. adenylate kinase (Inorganic triphosphate), encoded by VED89730.1.
- (R)-3-hydroxy-cis-myristol-7-eoyl-[acyl-carrier protein] ⇌ trans-3-cis-7-myristoleoyl-[acyl-carrier protein] + H2O in the cytosol. 3-hydroxyacyl-[acyl-carrier-protein] dehydratase (n-C14:1) (EC 4.2.1.61), encoded by VED86930.1.
- Acetamide + H2O → NH3 + Acetate in the cytosol. Acetamide amidohydrolase (EC 3.5.1.4), encoded by VED87089.1.
- 24 UDP-N-acetylglucosamine + Myristoyllipoteichoic acid (n=24), linked, unsubstituted ⇌ Myristoyllipoteichoic acid (n=24), linked, N-acetyl-D-glucosamine + 24 UDP in the cytosol. myristoyl-lipoteichoic acid synthesis (n=24), linked, N-acetylglucosamine substituted (EC 2.7.8.-), encoded by VED86640.1.
- Protein dithiol + NADP ⇌ Protein disulfide + NADPH + H+ in the cytosol. protein-dithiol:NADP+ oxidoreductase (EC 1.8.1.8), encoded by VED89325.1.
- 1,2-Diisotetradecanoyl-sn-glycerol + ATP ⇌ ADP + 1,2-diisotetradecanoyl-sn-glycerol 3-phosphate in the cytosol. isotetradecanoyl-Diacylglycerol kinase (EC 2.7.1.107), encoded by VED87373.1.
- 1,2-diisotetradecanoyl-sn-glycerol 3-phosphate + CTP → CDP-1,2-diisotetradecanoylglycerol + PPi + H+ in the cytosol. isotetradecanoyl-phosphatidate cytidylyltransferase (EC 2.7.7.41), encoded by VED86665.1.
- Glycerol-3-phosphate + CDP-1,2-diisotetradecanoylglycerol ⇌ Diisotetradecanoylphosphatidylglycerophosphate + CMP in the cytosol. isotetradecanoyl-CDPdiacylglycerol:sn-glycerol-3-phosphate 3-phosphatidyltransferase (EC 2.7.8.5), encoded by VED90122.1.
- 24 UDP-N-acetylglucosamine + Isotetradecanoyllipoteichoic acid (n=24), linked, unsubstituted ⇌ Isotetradecanoyllipoteichoic acid (n=24), linked, N-acetyl-D-glucosamine + 24 UDP in the cytosol. isotetradecanoyl-lipoteichoic acid synthesis (n=24), linked, N-acetylglucosamine substituted (EC 2.7.8.-), encoded by VED86640.1.
- 1,2-Diacyl-sn-glycerol ditetradecanoyl + ATP → ADP + 1,2-ditetradecanoyl-sn-glycerol 3-phosphate in the cytosol. diacylglycerol kinase (n-C14:0) (EC 2.7.1.107), encoded by VED87373.1.
- 1,2-ditetradecanoyl-sn-glycerol 3-phosphate + CTP → PPi + H+ + CDP-1,2-ditetradecanoylglycerol in the cytosol. CDP-diacylglycerol synthetase (n-C14:0) (EC 2.7.7.41), encoded by VED86665.1.
- CDP-1,2-ditetradecanoylglycerol + Glycerol-3-phosphate ⇌ Phosphatidylglycerophosphate ditetradecanoyl + CMP in the cytosol. Phosphatidylglycerol synthase (n-C14:0) (EC 2.7.8.5), encoded by VED90122.1.
- 2-Oxobutyrate + 2-Hydroxyethyl-ThPP ⇌ TPP + 2-Aceto-2-hydroxybutanoate in the cytosol. (S)-2-Aceto-2-hydroxybutanoate pyruvate-lyase (carboxylating) (EC 2.2.1.6), encoded by VED89680.1 and VED89682.1.
- 1,2-Diacyl-sn-glycerol dihexadec-9-enoyl + ATP → ADP + 1,2-dihexadec-9-enoyl-sn-glycerol 3-phosphate in the cytosol. diacylglycerol kinase (n-C16:1) (EC 2.7.1.107), encoded by VED87373.1.
- 1,2-dihexadec-9-enoyl-sn-glycerol 3-phosphate + CTP → CDP-1,2-dihexadec-9-enoylglycerol + PPi + H+ in the cytosol. CDP-diacylglycerol synthetase (n-C16:1) (EC 2.7.7.41), encoded by VED86665.1.
- Glycerol-3-phosphate + CDP-1,2-dihexadec-9-enoylglycerol ⇌ Phosphatidylglycerophosphate dihexadec-9-enoyl + CMP in the cytosol. Phosphatidylglycerol synthase (n-C16:1) (EC 2.7.8.5), encoded by VED90122.1.
- 5-Hydroxyisourate + H2O → CO2 + H+ + (R)-Allantoin in the cytosol. rxn04132, no gene assigned.
- H2O + 5-Hydroxyisourate → Allantoin + CO2 + H+ in the cytosol. rxn04133, no gene assigned.
- Glyoxalate + NH3 → Iminoglycine + H2O in the cytosol. RXN-13329, no gene assigned.
- Enterobactin + fe3 → Fe-enterochlin in the extracellular space. enterobactin Fe(III) binding (spontaneous), no gene assigned.
- all-trans-Heptaprenyl diphosphate + Isopentenyldiphosphate → Farnesylfarnesylgeraniol + PPi + H+ in the cytosol. rxn12008 (EC 2.5.1.-), no gene assigned.
- Succinylbenzoyl-CoA → CoA + 1-4-Dihydroxy-2-naphthoate in the cytosol. O-Succinylbenzoyl-CoA 1,4-dihydroxy-2-naphthoate-lyase (EC 4.1.3.36), no gene assigned.
- 30 UDP-N-acetyl-D-galactosamine + H2O + 30 UDP-glucose → 30 UDP + 30 H+ + 30 UMP + tcam in the cytosol. TECA4S, no gene assigned.
- Dethiobiotin + H2O + ATP + 2 NAD + H2S → 2 NADH + PPi + AMP + 3 H+ + BIOT in the cytosol. Biotin synthase, no gene assigned.
- UDP-glucose + 1,2-Diacyl-sn-glycerol dioctadecanoyl → Monoglucosyl-1,2 distearoylglycerol + UDP in the cytosol. stearoyl-UDP-glucosyltransferase (monoglucosyl), no gene assigned.
- UDP-glucose + Monoglucosyl-1,2 distearoylglycerol → UDP + Diglucosyl-1,2 distearoylglycerol in the cytosol. stearoyl-UDP-glucosyltransferase (diglucosyl), no gene assigned.
- 24 CDPglycerol + Diglucosyl-1,2 distearoylglycerol → 24 CMP + 24 H+ + Stearoyllipoteichoic acid (n=24), linked, unsubstituted in the cytosol. stearoyl-lipoteichoic acid synthesis (n=24), linked, unsubstituted (EC 2.7.8.12), no gene assigned.
- Stearoyllipoteichoic acid (n=24), linked, unsubstituted + 24 UDP-N-acetylglucosamine ⇌ Stearoyllipoteichoic acid (n=24), linked, N-acetyl-D-glucosamine + 24 UDP in the cytosol. stearoyl-lipoteichoic acid synthesis (n=24), linked, N-acetylglucosamine substituted (EC 2.7.8.-), encoded by VED86640.1.
- 24 UDP-glucose + Stearoyllipoteichoic acid (n=24), linked, unsubstituted ⇌ Stearoyllipoteichoic acid (n=24), linked, glucose substituted + 24 UDP in the cytosol. stearoyl-lipoteichoic acid synthesis (n=24), linked, glucose substituted (EC 2.4.1.52), encoded by VED88733.1 or VED89242.1.
- H2O + Adenosine 3-5-bisphosphate → Phosphate + AMP in the cytosol. Adenosine 3',5'-bisphosphate 3'-phosphohydrolase (EC 3.1.3.7), no gene assigned.
- 45 CDPglycerol + N-Acetyl-beta-D-mannosaminyl-1,4-N-acetyl-D- glucosaminyldiphosphoundecaprenol → 45 CMP + 45 H+ + Prenol-45n teichoic acid in the cytosol. CDP-glycerol:poly(glycerophosphate) glycerophosphotransferase (EC 2.7.8.12), no gene assigned.
- 45 UDP-glucose + Prenol-45n teichoic acid → 45 UDP + Prenol-45n teichoic acid-glucose substituted in the cytosol. Poly(glycerol-phosphate) alpha-glucosyltransferase (EC 2.4.1.52), no gene assigned.
- NADPH + H+ + 3-oxododecanoyl-acp → NADP + 3-hydroxydodecanoyl-acp in the cytosol. 3-oxoacyl-[acyl-carrier-protein] reductase, no gene assigned.
- 3-hydroxydodecanoyl-acp → H2O + (2E)-Dodecenoyl-[acp] in the cytosol. 3-hydroxyacyl-[acyl-carrier-protein] dehydrase, no gene assigned.
- Phosphate + Deoxyuridine → Uracil + Ribose 1-phosphate in the cytosol. uridine phosphorylase, no gene assigned.
- H2CO3 + Holo-[carboxylase] + ATP → Carboxybiotin-carboxyl-carrier protein + ADP + Phosphate + H+ in the cytosol. biotin-carboxyl-carrier-protein:carbon-dioxide ligase (ADP-forming) (EC 6.3.4.14), encoded by VED86928.1 and VED88238.1 and VED86932.1.
- Acetyl-CoA + Carboxybiotin-carboxyl-carrier protein → Malonyl-CoA + Holo-[carboxylase] in the cytosol. Acetyl-CoA:carbon-dioxide ligase (ADP-forming) (EC 6.4.1.2), encoded by VED86936.1 and VED86934.1.